A KEGG organism pathway
Organism: Paenibacillus spongiae (Prokaryotes > Bacteria > Bacilli > Paenibacillus)
Projected from a reference pathway through KEGG orthologs, so not all of it need apply to this organism.

Reaction sequence 1 (genes listed for only part of it)
1) Nitrate => Nitrite. Reaction R00791 or R00794 or R00796 or R00798. No gene is listed for this step.
2) Nitrite => Ammonia. Ammonia + 2 H2O + 6 Oxidized ferredoxin <=> Nitrite + 6 Reduced ferredoxin + 6 H+ (R00790, EC 1.7.7.1). Catalysed by ferredoxin-nitrite reductase: L1F29_31505. Alternatively: Ammonia + 3 NAD+ + 2 H2O <=> Nitrite + 3 NADH + 3 H+ (R00787, EC 1.7.1.4). Catalysed by nitrite reductase [NAD(P)H] small subunit: L1F29_13610; nitrite reductase [NAD(P)H] large subunit: nirB (L1F29_13605). Alternatively: Ammonia + 3 NADP+ + 2 H2O <=> Nitrite + 3 NADPH + 3 H+ (R00789, EC 1.7.1.4). Catalysed by nitrite reductase [NAD(P)H] small subunit: L1F29_13610; nitrite reductase [NAD(P)H] large subunit: nirB.

Name of this pathway: Nitrogen cycle - Paenibacillus spongiae
KEGG pathway pspn01310
Class: Pathway map

This map is essentially the same as map00910 Nitrogen metabolism, but an emphasis here is how chemical compounds are transformed as a biogeochemical cycle and how different microorganisms are involved in specific transformation processes represented by KEGG module M numbers. They include: nitrogen fixation of converting atmospheric nitrogen to ammonia by diazotrophs, such as Rhizobium and Klebsiella, nitrification or oxidation of ammonia to nitrite and nitrate by denitrifying bacteria, such as Nitrosospira, denitrification or reduction of nitrate ultimately to molecular nitrogen by denitrifying bacteria, such as Pseudomonas, dissimilatory nitrate reduction from nitrate to ammonia by many bacteria including Enterobacteria, and annamox or anaerobic ammonium oxidation for conversion of nitrite and ammonium ion directly to molecular nitrogen by certain Planctomycetota. In the nitrogen cycle, eukaryotes are involved only in the energy-consuming assimilatory nitrate reduction. More details of organism groups responsible for each transformation step can be viewed from Taxonomy mapping.
